Pathway: Riboflavin metabolism - Sedimentibacter sp. MB35-C1
KEGG pathway sedm00740
Organism: Sedimentibacter sp. MB35-C1 (Prokaryotes > Bacteria > other Bacillota > Sedimentibacter)
Derived from the reference map by orthology, which does not show that the pathway is active here.
Only part of this genome's gene assignments is listed here.
Class: Metabolism > Metabolism of cofactors and vitamins

## Reactions
* GTP => 2,5-Diamino-6-(5-phospho-D-ribosylamino)pyrimidin-4(3H)-one. GTP + 4 H2O <=> Formate + 2,5-Diamino-6-(5-phospho-D-ribosylamino)pyrimidin-4(3H)-one + 2 Orthophosphate (R00425, EC 3.5.4.25). Catalysed by 3,4-dihydroxy 2-butanone 4-phosphate synthase / GTP cyclohydrolase II: RBQ61_02920.
* 2,5-Diamino-6-(5-phospho-D-ribosylamino)pyrimidin-4(3H)-one => 5-Amino-6-(5'-phosphoribosylamino)uracil. 2,5-Diamino-6-(5-phospho-D-ribosylamino)pyrimidin-4(3H)-one + H2O <=> 5-Amino-6-(5'-phosphoribosylamino)uracil + Ammonia (R03459, EC 3.5.4.26). Catalysed by diaminohydroxyphosphoribosylaminopyrimidine deaminase / 5-amino-6-(5-phosphoribosylamino)uracil reductase: ribD (RBQ61_02910).
* 5-Amino-6-(5'-phosphoribosylamino)uracil => 5-Amino-6-(5'-phospho-D-ribitylamino)uracil. 5-Amino-6-(5'-phospho-D-ribitylamino)uracil + NADP+ <=> 5-Amino-6-(5'-phosphoribosylamino)uracil + NADPH + H+ (R03458, EC 1.1.1.193). Catalysed by diaminohydroxyphosphoribosylaminopyrimidine deaminase / 5-amino-6-(5-phosphoribosylamino)uracil reductase: ribD.
* D-Ribulose 5-phosphate => L-3,4-Dihydroxybutan-2-one 4-phosphate. D-Ribulose 5-phosphate <=> L-3,4-Dihydroxybutan-2-one 4-phosphate + Formate (R07281, EC 4.1.99.12). Catalysed by 3,4-dihydroxy 2-butanone 4-phosphate synthase / GTP cyclohydrolase II: RBQ61_02920.
* 5-Amino-6-(1-D-ribitylamino)uracil + L-3,4-Dihydroxybutan-2-one 4-phosphate => 6,7-Dimethyl-8-(D-ribityl)lumazine. 5-Amino-6-(1-D-ribitylamino)uracil + L-3,4-Dihydroxybutan-2-one 4-phosphate <=> 6,7-Dimethyl-8-(D-ribityl)lumazine + 2 H2O + Orthophosphate (R04457, EC 2.5.1.78). Catalysed by 6,7-dimethyl-8-ribityllumazine synthase: ribE (RBQ61_02925).
* Prenol => Dimethylallyl phosphate. Prenol + ATP <=> Dimethylallyl phosphate + ADP (R12897, EC 2.7.1.-). Catalysed by hydroxyethylthiazole kinase: thiM (RBQ61_10345), thiM (RBQ61_10840).
